Glycerophospholipid metabolism in Lactobacillus paracasei subsp paracasei Lpp122 (part 2 of 2)
Subsystem of AGORA2 Lactobacillus paracasei subsp paracasei Lpp122, a genome-scale metabolic model of Lactobacillus paracasei subsp paracasei Lpp122, version 2.01. It holds 173 reactions and 56 genes.
Reactions are grouped by the subsystem they have in other AGORA2 strains.

87. isotetradecanoyl-Phosphatidylglycerophosphate phosphohydrolase, EC 3.1.3.27
   H2O + Phosphatidylglycerophosphate (12-methyltridecanoyl, iso-C14) => Phosphatidylglycerol (12-methyltridecanoyl, iso-C14) + phosphate  (cytoplasm)
   Genes: WP_003566812.1

88. isopentadecanoyl-glycerol-3-phosphate O-acyltransferase, EC 2.3.1.15
   Glycerol 3-phosphate + H+ + fa3coa,Iso-C15:0 CoA Isopentadecanoyl-CoA => 1-isopentadecanoyl-sn-glycerol 3-phosphate (13-methyl-tetradecanoyl, iso-C15) + CoA  (cytoplasm)
   Genes: WP_016383375.1 or (LPP122_RS12745 and LPP122_RS11710)

89. isopentadecanoyl-1-acylglycerol-3-phosphate O-acyltransferase, EC 2.3.1.51
   1-isopentadecanoyl-sn-glycerol 3-phosphate (13-methyl-tetradecanoyl, iso-C15) + fa3coa,Iso-C15:0 CoA Isopentadecanoyl-CoA => CoA + H+ + 1,2-diisopentadecanoyl-sn-glycerol 3-phosphate (13-methyl-tetradecanoyl, iso-C15)  (cytoplasm)
   Genes: WP_003564418.1 or LPP122_RS12870 or WP_003564424.1 or WP_003575293.1

90. isopentadecanoyl-phosphatidate cytidylyltransferase, EC 2.7.7.41
   CTP + H+ + 1,2-diisopentadecanoyl-sn-glycerol 3-phosphate (13-methyl-tetradecanoyl, iso-C15) => CDP-1,2-diisopentadecanoylglycerol (13-methyl-tetradecanoyl, iso-C15) + Diphosphate  (cytoplasm)
   Genes: WP_003565800.1 or LPP122_RS12910

91. isopentadecanoyl-CDPdiacylglycerolsn-glycerol-3-phosphate 3-phosphatidyltransferase, EC 2.7.8.5
   CDP-1,2-diisopentadecanoylglycerol (13-methyl-tetradecanoyl, iso-C15) + Glycerol 3-phosphate => CMP + H+ + Phosphatidylglycerophosphate (13-methyltetradecanoyl, iso-C15)  (cytoplasm)
   Genes: LPP122_RS06360 or WP_003564171.1

92. isopentadecanoyl-Phosphatidylglycerophosphate phosphohydrolase, EC 3.1.3.27
   H2O + Phosphatidylglycerophosphate (13-methyltetradecanoyl, iso-C15) => Phosphatidylglycerol (13-methyltetradecanoyl, iso-C15) + phosphate  (cytoplasm)
   Genes: WP_003566812.1

93. isohexadecanoyl-glycerol-3-phosphate O-acyltransferase, EC 2.3.1.15
   Glycerol 3-phosphate + H+ + fa6coa,Iso-C16:0 CoA Isohexadecanoyl-CoA => 1-isohexadecanoyl-sn-glycerol 3-phosphate (14-methyl-pentadecanoyl, iso-C16) + CoA  (cytoplasm)
   Genes: WP_016383375.1 or (LPP122_RS11710 and LPP122_RS12745)

94. isohexadecanoyl-1-acylglycerol-3-phosphate O-acyltransferase, EC 2.3.1.51
   1-isohexadecanoyl-sn-glycerol 3-phosphate (14-methyl-pentadecanoyl, iso-C16) + fa6coa,Iso-C16:0 CoA Isohexadecanoyl-CoA => CoA + H+ + 1,2-diisohexadecanoyl-sn-glycerol 3-phosphate (14-methyl-pentadecanoyl, iso-C16)  (cytoplasm)
   Genes: WP_003575293.1 or WP_003564424.1 or LPP122_RS12870 or WP_003564418.1

95. isohexadecanoyl-phosphatidate cytidylyltransferase, EC 2.7.7.41
   CTP + H+ + 1,2-diisohexadecanoyl-sn-glycerol 3-phosphate (14-methyl-pentadecanoyl, iso-C16) => CDP-1,2-diisohexadecanoylglycerol (14-methyl-pentadecanoyl, iso-C16) + Diphosphate  (cytoplasm)
   Genes: LPP122_RS12910 or WP_003565800.1

96. isohexadecanoyl-CDPdiacylglycerolsn-glycerol-3-phosphate 3-phosphatidyltransferase, EC 2.7.8.5
   CDP-1,2-diisohexadecanoylglycerol (14-methyl-pentadecanoyl, iso-C16) + Glycerol 3-phosphate => CMP + H+ + Phosphatidylglycerophosphate (14-methylpentadecanoyl, iso-C16)  (cytoplasm)
   Genes: WP_003564171.1 or LPP122_RS06360

97. isohexadecanoyl-Phosphatidylglycerophosphate phosphohydrolase, EC 3.1.3.27
   H2O + Phosphatidylglycerophosphate (14-methylpentadecanoyl, iso-C16) => Phosphatidylglycerol (14-methylpentadecanoyl, iso-C16) + phosphate  (cytoplasm)
   Genes: WP_003566812.1

98. isoheptadecanoyl-glycerol-3-phosphate O-acyltransferase, EC 2.3.1.15
   Glycerol 3-phosphate + fa11coa, Iso-C17:0 CoA Isoheptadecanoyl-CoA => 1-isoheptadecanoyl-sn-glycerol 3-phosphate (15-methyl-hexadecanoyl, iso-C17) + CoA  (cytoplasm)
   Genes: WP_016383375.1 or (LPP122_RS12745 and LPP122_RS11710)

99. isoheptadecanoyl-1-acylglycerol-3-phosphate O-acyltransferase, EC 2.3.1.51
   1-isoheptadecanoyl-sn-glycerol 3-phosphate (15-methyl-hexadecanoyl, iso-C17) + fa11coa, Iso-C17:0 CoA Isoheptadecanoyl-CoA => CoA + 1,2-diisoheptadecanoyl-sn-glycerol 3-phosphate (15-methyl-hexadecanoyl, iso-C17)  (cytoplasm)
   Genes: WP_003564418.1 or LPP122_RS12870 or WP_003564424.1 or WP_003575293.1

100. isoheptadecanoyl-phosphatidate cytidylyltransferase, EC 2.7.7.41
   CTP + H+ + 1,2-diisoheptadecanoyl-sn-glycerol 3-phosphate (15-methyl-hexadecanoyl, iso-C17) => CDP-1,2-diisoheptadecanoylglycerol (15-methyl-hexadecanoyl, iso-C17) + Diphosphate  (cytoplasm)
   Genes: WP_003565800.1 or LPP122_RS12910

101. isoheptadecanoyl-CDPdiacylglycerolsn-glycerol-3-phosphate 3-phosphatidyltransferase, EC 2.7.8.5
   CDP-1,2-diisoheptadecanoylglycerol (15-methyl-hexadecanoyl, iso-C17) + Glycerol 3-phosphate => CMP + H+ + Phosphatidylglycerophosphate (15-methyl-hexadecanoyl, iso-C17)  (cytoplasm)
   Genes: LPP122_RS06360 or WP_003564171.1

102. isoheptadecanoyl-Phosphatidylglycerophosphate phosphohydrolase, EC 3.1.3.27
   H2O + Phosphatidylglycerophosphate (15-methyl-hexadecanoyl, iso-C17) => Phosphatidylglycerol (15-methyl-hexadecanoyl, iso-C17) + phosphate  (cytoplasm)
   Genes: WP_003566812.1

103. isoheptadecanoyl-CDPdiacylglycerol-serine O-phosphatidyltransferase, EC 2.7.8.8
   CDP-1,2-diisoheptadecanoylglycerol (15-methyl-hexadecanoyl, iso-C17) + L-serine => CMP + H+ + Phosphatidylserine (15-methyl-hexadecanoyl, iso-C17)  (cytoplasm)

104. isoheptadecanoyl-phosphatidylserine decarboxylase, EC 4.1.1.65
   H+ + Phosphatidylserine (15-methyl-hexadecanoyl, iso-C17) => CO2 + Phosphatidylethanolamine (15-methyl-hexadecanoyl, iso-C17)  (cytoplasm)

105. glycerol-3-phosphate cytidylyltransferase, EC 2.7.7.39
   CTP + Glycerol 3-phosphate + H+ => CDPglycerol + Diphosphate  (cytoplasm)

106. Glycerol-3-Phosphate Dehydrogenase (NAD), EC 1.1.1.94
   Glycerol 3-phosphate + NAD+ <=> Dihydroxyacetone phosphate + H+ + NADH  (cytoplasm)
   Genes: LPP122_RS06485 or LPP122_RS06485

107. Acyl-CoA:glycerone-phosphate O-acyltransferase
   Acyl coenzyme A + Dihydroxyacetone phosphate <=> 1-acylglycerone 3-phosphate(2-) + CoA + H+  (cytoplasm)
   Genes: LPP122_RS05105 or WP_003573694.1

108. glycerol-3-phosphate dehydrogenase (NADP), EC 1.1.1.94
   Glycerol 3-phosphate + NADP+ => Dihydroxyacetone phosphate + H+ + NADPH  (cytoplasm)
   Genes: LPP122_RS06485 or LPP122_RS06485

109. glycerol-3-phosphate dehydrogenase (ubiquinone-8), EC 1.1.99.5
   Glycerol 3-phosphate + Ubiquinone-8 => Dihydroxyacetone phosphate + Ubiquinol-8  (cytoplasm)
   Genes: WP_016383477.1

110. glycerol-3-phosphate dehydrogenase (menaquinone-8), EC 1.1.99.5
   Glycerol 3-phosphate + Menaquinone 8 => Dihydroxyacetone phosphate + Menaquinol 8  (cytoplasm)
   Genes: LPP122_RS09710

111. glycerol-3-phosphate dehydrogenase (demethylmenaquinone-8), EC 1.1.99.5
   2-Demethylmenaquinone 8 + Glycerol 3-phosphate => 2-Demethylmenaquinol 8 + Dihydroxyacetone phosphate  (cytoplasm)
   Genes: LPP122_RS09710

112. glycerol 3 phosphate dehydrogenase FAD, EC 1.1.5.3
   FAD + Glycerol 3-phosphate => Dihydroxyacetone phosphate + FADH2  (cytoplasm)
   Genes: LPP122_RS09710 or WP_016383477.1

113. N-Acyl-L-amino-acid amidohydrolase
   N-Acyl-L-amino acid + H2O <=> R total + H+ + L-2-Amino acid  (cytoplasm)
   Genes: WP_032775021.1

114. apolipoprotein N acyl transferase, EC 2.3.1.-
   Acetyl-CoA + H2O + 2,3,4,5-Tetrahydrodipicolinate <=> N Acetyl L 2 amino 6 oxopimelate + CoA  (cytoplasm)
   Genes: 1256218.3.2365.peg or 1256218.3.2705.peg

115. CTP:D-fructose-6-phosphate 1-phosphotransferase
   CTP + D-Fructose 6-phosphate <=> CDP + D-Fructose 1,6-bisphosphate + H+  (cytoplasm)
   Genes: LPP122_RS08065

116. diacylglycerol kinase (n-C12:0), EC 2.7.1.107
   1,2-Diacyl-sn-glycerol (didodecanoyl, n-C12:0) + ATP => ADP + H+ + 1,2-didodecanoyl-sn-glycerol 3-phosphate  (cytoplasm)
   Genes: WP_003564476.1 or WP_003566327.1 or LPP122_RS02560 or WP_003565665.1 or WP_016383412.1

117. diacylglycerol kinase (n-C14:0), EC 2.7.1.107
   1,2-Diacyl-sn-glycerol (ditetradecanoyl, n-C14:0) + ATP => ADP + H+ + 1,2-ditetradecanoyl-sn-glycerol 3-phosphate  (cytoplasm)
   Genes: LPP122_RS02560 or WP_003566327.1 or WP_003565665.1 or WP_003564476.1 or WP_016383412.1

118. diacylglycerol kinase (n-C14:1), EC 2.7.1.107
   1,2-Diacyl-sn-glycerol (ditetradec-7-enoyl, n-C14:1) + ATP => ADP + H+ + 1,2-ditetradec-7-enoyl-sn-glycerol 3-phosphate  (cytoplasm)
   Genes: LPP122_RS02560 or WP_003566327.1 or WP_003565665.1 or WP_003564476.1 or WP_016383412.1

119. diacylglycerol kinase (n-C16:0), EC 2.7.1.107
   1,2-Diacyl-sn-glycerol (dihexadecanoyl, n-C16:0) + ATP => ADP + H+ + 1,2-dihexadecanoyl-sn-glycerol 3-phosphate  (cytoplasm)
   Genes: WP_003565665.1 or WP_003566327.1 or LPP122_RS02560 or WP_003564476.1 or WP_016383412.1

120. diacylglycerol kinase (n-C16:1), EC 2.7.1.107
   1,2-Diacyl-sn-glycerol (dihexadec-9-enoyl, n-C16:1) + ATP => ADP + H+ + 1,2-dihexadec-9-enoyl-sn-glycerol 3-phosphate  (cytoplasm)
   Genes: LPP122_RS02560 or WP_003566327.1 or WP_003565665.1 or WP_003564476.1 or WP_016383412.1

121. diacylglycerol kinase (n-C18:0), EC 2.7.1.107
   1,2-Diacyl-sn-glycerol (dioctadecanoyl, n-C18:0) + ATP => ADP + H+ + 1,2-dioctadecanoyl-sn-glycerol 3-phosphate  (cytoplasm)
   Genes: WP_003564476.1 or LPP122_RS02560 or WP_003566327.1 or WP_003565665.1 or WP_016383412.1

122. diacylglycerol kinase (n-C18:1), EC 2.7.1.107
   1,2-Diacyl-sn-glycerol (dioctadec-11-enoyl, n-C18:1) + ATP => ADP + H+ + 1,2-dioctadec-11-enoyl-sn-glycerol 3-phosphate  (cytoplasm)
   Genes: LPP122_RS02560 or WP_003566327.1 or WP_003565665.1 or WP_003564476.1 or WP_016383412.1

123. Ethanolamine-Phosphate Cytidylyltransferase, EC 2.7.7.14
   (2-Aminoethyl)phosphonate + CTP + H+ => CMP-2-aminoethylphosphonate + Diphosphate  (cytoplasm)
   Genes: LPP122_RS12400

124. Glycerophosphodiester Phosphodiesterase (Glycerophosphocholine), EC 3.1.4.2, 3.1.4.46
   sn-Glycero-3-phosphocholine + H2O => Choline + Glycerol 3-phosphate + H+  (cytoplasm)
   Genes: WP_003662473.1 or WP_003566801.1 or WP_003662472.1 or LPP122_RS12185 or LPP122_RS04555 or LPP122_RS0113950 or LPP122_RS01105 or WP_003594852.1

125. Choline dehydrogenase (NADP)
   Choline + NADP+ <=> betaine aldehyde + H+ + NADPH  (cytoplasm)
   Genes: LPP122_RS08720 or LPP122_RS04375

126. Choline Kinase, EC 2.7.1.32
   ATP + Choline => ADP + choline phosphate(1-) + H+  (cytoplasm)
   Genes: WP_003598782.1 or LPP122_RS07575

127. anteisoheptadecanoyl-Diacylglycerol kinase, EC 2.7.1.107
   1,2-Dianteisoheptadecanoyl-sn-glycerol + ATP => ADP + H+ + 1,2-dianteisoheptadecanoyl-sn-glycerol 3-phosphate (14-methyl-hexadecanoyl, anteiso-C17)  (cytoplasm)
   Genes: WP_016383412.1 or LPP122_RS02560 or WP_003566327.1 or WP_003565665.1 or WP_003564476.1

128. anteisopentadecanoyl-Diacylglycerol kinase, EC 2.7.1.107
   1,2-Dianteisopentadecanoyl-sn-glycerol + ATP => ADP + H+ + 1,2-dianteisopentadecanoyl-sn-glycerol 3-phosphate (12-methyl-tetradecanoyl, anteiso-C15)  (cytoplasm)
   Genes: WP_003564476.1 or LPP122_RS02560 or WP_003566327.1 or WP_003565665.1 or WP_016383412.1

129. isoheptadecanoyl-Diacylglycerol kinase, EC 2.7.1.107
   1,2-Diisoheptadecanoyl-sn-glycerol + ATP => ADP + H+ + 1,2-diisoheptadecanoyl-sn-glycerol 3-phosphate (15-methyl-hexadecanoyl, iso-C17)  (cytoplasm)
   Genes: WP_003566327.1 or WP_003565665.1 or LPP122_RS02560 or WP_003564476.1 or WP_016383412.1

130. isohexadecanoyl-Diacylglycerol kinase, EC 2.7.1.107
   1,2-Diisohexadecanoyl-sn-glycerol + ATP => ADP + H+ + 1,2-diisohexadecanoyl-sn-glycerol 3-phosphate (14-methyl-pentadecanoyl, iso-C16)  (cytoplasm)
   Genes: WP_016383412.1 or WP_003565665.1 or WP_003566327.1 or LPP122_RS02560 or WP_003564476.1

131. isopentadecanoyl-Diacylglycerol kinase, EC 2.7.1.107
   1,2-Diisopentadecanoyl-sn-glycerol + ATP => ADP + H+ + 1,2-diisopentadecanoyl-sn-glycerol 3-phosphate (13-methyl-tetradecanoyl, iso-C15)  (cytoplasm)
   Genes: WP_003564476.1 or WP_003566327.1 or WP_003565665.1 or LPP122_RS02560 or WP_016383412.1

132. isotetradecanoyl-Diacylglycerol kinase, EC 2.7.1.107
   1,2-Diisotetradecanoyl-sn-glycerol + ATP => ADP + H+ + 1,2-diisotetradecanoyl-sn-glycerol 3-phosphate (12-methyl-tridecanoyl, iso-C14)  (cytoplasm)
   Genes: WP_016383412.1 or WP_003564476.1 or LPP122_RS02560 or WP_003566327.1 or WP_003565665.1

133. Lysolecithin 2,3-acylmutase
   2-Acyl-Sn-Glycero-3-Phosphocholine <=> lysophosphatidylcholine  (cytoplasm)
   Genes: WP_016383594.1 or LPP122_RS06495 or LPP122_RS06905

134. Lysophospholipase L1 (2-acylglycerophosphoethanolamine, n-C12:0), EC 3.1.1.5
   1-Acyl-sn-glycero-3-phosphoethanolamine (n-C12:0) + H2O => laurate + sn-Glycero-3-phosphoethanolamine + H+  (cytoplasm)
   Genes: WP_003594062.1

135. Glycerophosphodiester phosphodiesterase (Glycerophosphoethanolamine), EC 3.1.4.46
   sn-Glycero-3-phosphoethanolamine + H2O => Ethanolamine + Glycerol 3-phosphate + H+  (cytoplasm)
   Genes: LPP122_RS04555 or LPP122_RS0113950 or WP_003566801.1 or WP_003662473.1 or WP_003662472.1 or LPP122_RS12185 or WP_003594852.1 or LPP122_RS01105

136. Lysophospholipase L1 (2-acylglycerophosphoethanolamine, n-C14:0), EC 3.1.1.5
   1-Acyl-sn-glycero-3-phosphoethanolamine (n-C14:0) + H2O => sn-Glycero-3-phosphoethanolamine + H+ + tetradecanoate (n-C14:0)  (cytoplasm)
   Genes: WP_003594062.1

137. Lysophospholipase L1 (2-acylglycerophosphoethanolamine, n-C14:1), EC 3.1.1.5
   1-Acyl-sn-glycero-3-phosphoethanolamine (n-C14:1) + H2O => sn-Glycero-3-phosphoethanolamine + H+ + tetradecenoate (n-C14:1)  (cytoplasm)
   Genes: WP_003594062.1

138. Lysophospholipase L1 (2-acylglycerophosphoethanolamine, n-C16:0), EC 3.1.1.5
   1-Acyl-sn-glycero-3-phosphoethanolamine (n-C16:0) + H2O => sn-Glycero-3-phosphoethanolamine + H+ + Hexadecanoate (n-C16:0)  (cytoplasm)
   Genes: WP_003594062.1

139. Lysophospholipase L1 (2-acylglycerophosphoethanolamine, n-C16:1), EC 3.1.1.5
   1-Acyl-sn-glycero-3-phosphoethanolamine (n-C16:1) + H2O => sn-Glycero-3-phosphoethanolamine + H+ + Hexadecenoate (n-C16:1)  (cytoplasm)
   Genes: WP_003594062.1

140. Lysophospholipase L1 (2-acylglycerophosphoethanolamine, n-C18:0), EC 3.1.1.5
   1-Acyl-sn-glycero-3-phosphoethanolamine (n-C18:0) + H2O => sn-Glycero-3-phosphoethanolamine + H+ + octadecanoate (n-C18:0)  (cytoplasm)
   Genes: WP_003594062.1

141. Lysophospholipase L1 (2-acylglycerophosphoethanolamine, n-C18:1), EC 3.1.1.5
   1-Acyl-sn-glycero-3-phosphoethanolamine (n-C18:1) + H2O => sn-Glycero-3-phosphoethanolamine + H+ + octadecenoate (n-C18:1)  (cytoplasm)
   Genes: WP_003594062.1

142. Lysophospholipase L1 (2-acylglycerophosphoglycerol, n-C12:0), EC 3.1.1.5
   1-Acyl-sn-glycero-3-phosphoglycerol (n-C12:0) + H2O => laurate + Glycerophosphoglycerol + H+  (cytoplasm)
   Genes: WP_003594062.1

143. Glycerophosphodiester phosphodiesterase (Glycerophosphoglycerol), EC 3.1.4.46
   Glycerophosphoglycerol + H2O => Glycerol 3-phosphate + Glycerol + H+  (cytoplasm)
   Genes: WP_003566801.1 or WP_003662473.1 or WP_003662472.1 or LPP122_RS12185 or LPP122_RS0113950 or LPP122_RS04555 or LPP122_RS01105 or WP_003594852.1

144. Lysophospholipase L1 (2-acylglycerophosphoglycerol, n-C14:0), EC 3.1.1.5
   1-Acyl-sn-glycero-3-phosphoglycerol (n-C14:0) + H2O => Glycerophosphoglycerol + H+ + tetradecanoate (n-C14:0)  (cytoplasm)
   Genes: WP_003594062.1

145. Lysophospholipase L1 (2-acylglycerophosphoglycerol, n-C14:1), EC 3.1.1.5
   1-Acyl-sn-glycero-3-phosphoglycerol (n-C14:1) + H2O => Glycerophosphoglycerol + H+ + tetradecenoate (n-C14:1)  (cytoplasm)
   Genes: WP_003594062.1

146. Lysophospholipase L1 (2-acylglycerophosphoglycerol, n-C16:0), EC 3.1.1.5
   1-Acyl-sn-glycero-3-phosphoglycerol (n-C16:0) + H2O => Glycerophosphoglycerol + H+ + Hexadecanoate (n-C16:0)  (cytoplasm)
   Genes: WP_003594062.1

147. Lysophospholipase L1 (2-acylglycerophosphoglycerol, n-C16:1), EC 3.1.1.5
   1-Acyl-sn-glycero-3-phosphoglycerol (n-C16:1) + H2O => Glycerophosphoglycerol + H+ + Hexadecenoate (n-C16:1)  (cytoplasm)
   Genes: WP_003594062.1

148. Lysophospholipase L1 (2-acylglycerophosphoglycerol, n-C18:0), EC 3.1.1.5
   1-Acyl-sn-glycero-3-phosphoglycerol (n-C18:0) + H2O => Glycerophosphoglycerol + H+ + octadecanoate (n-C18:0)  (cytoplasm)
   Genes: WP_003594062.1

149. Lysophospholipase L1 (2-acylglycerophosphoglycerol, n-C18:1), EC 3.1.1.5
   1-Acyl-sn-glycero-3-phosphoglycerol (n-C18:1) + H2O => Glycerophosphoglycerol + H+ + octadecenoate (n-C18:1)  (cytoplasm)
   Genes: WP_003594062.1

150. Lysophospholipase L2 (2-acylglycerophosphotidate, n-C12:0), EC 3.1.1.5
   2-dodecanoyl-sn-glycerol 3-phosphate + H2O => laurate + Glycerol 3-phosphate + 2 H+  (cytoplasm)
   Genes: WP_003594062.1

151. Lysophospholipase L2 (2-acylglycerophosphotidate, n-C14:0), EC 3.1.1.5
   2-tetradecanoyl-sn-glycerol 3-phosphate + H2O => Glycerol 3-phosphate + 2 H+ + tetradecanoate (n-C14:0)  (cytoplasm)
   Genes: WP_003594062.1

152. Lysophospholipase L2 (2-acylglycerophosphotidate, n-C14:1), EC 3.1.1.5
   2-tetradec-7-enoyl-sn-glycerol 3-phosphate + H2O => Glycerol 3-phosphate + 2 H+ + tetradecenoate (n-C14:1)  (cytoplasm)
   Genes: WP_003594062.1

153. Lysophospholipase L2 (2-acylglycerophosphotidate, n-C16:0), EC 3.1.1.5
   2-hexadecanoyl-sn-glycerol 3-phosphate + H2O => Glycerol 3-phosphate + 2 H+ + Hexadecanoate (n-C16:0)  (cytoplasm)
   Genes: WP_003594062.1

154. Lysophospholipase L2 (2-acylglycerophosphotidate, n-C16:1), EC 3.1.1.5
   2-hexadec-9-enoyl-sn-glycerol 3-phosphate + H2O => Glycerol 3-phosphate + 2 H+ + Hexadecenoate (n-C16:1)  (cytoplasm)
   Genes: WP_003594062.1

155. Lysophospholipase L2 (2-acylglycerophosphotidate, n-C18:0), EC 3.1.1.5
   2-octadecanoyl-sn-glycerol 3-phosphate + H2O => Glycerol 3-phosphate + 2 H+ + octadecanoate (n-C18:0)  (cytoplasm)
   Genes: WP_003594062.1

156. Lysophospholipase L2 (2-acylglycerophosphotidate, n-C18:1), EC 3.1.1.5
   2-octadec-11-enoyl-sn-glycerol 3-phosphate + H2O => Glycerol 3-phosphate + 2 H+ + octadecenoate (n-C18:1)  (cytoplasm)
   Genes: WP_003594062.1

157. Lysophospholipase L2 (2-acylglycerophosphoethanolamine, n-C12:0), EC 3.1.1.5
   2-Acyl-sn-glycero-3-phosphoethanolamine (n-C12:0) + H2O => laurate + sn-Glycero-3-phosphoethanolamine + H+  (cytoplasm)
   Genes: WP_003594062.1

158. Lysophospholipase L2 (2-acylglycerophosphoethanolamine, n-C14:0), EC 3.1.1.5
   2-Acyl-sn-glycero-3-phosphoethanolamine (n-C14:0) + H2O => sn-Glycero-3-phosphoethanolamine + H+ + tetradecanoate (n-C14:0)  (cytoplasm)
   Genes: WP_003594062.1

159. Lysophospholipase L2 (2-acylglycerophosphoethanolamine, n-C14:1), EC 3.1.1.5
   2-Acyl-sn-glycero-3-phosphoethanolamine (n-C14:1) + H2O => sn-Glycero-3-phosphoethanolamine + H+ + tetradecenoate (n-C14:1)  (cytoplasm)
   Genes: WP_003594062.1

160. Lysophospholipase L2 (2-acylglycerophosphoethanolamine, n-C16:0), EC 3.1.1.5
   2-Acyl-sn-glycero-3-phosphoethanolamine (n-C16:0) + H2O => sn-Glycero-3-phosphoethanolamine + H+ + Hexadecanoate (n-C16:0)  (cytoplasm)
   Genes: WP_003594062.1

161. Lysophospholipase L2 (2-acylglycerophosphoethanolamine, n-C16:1), EC 3.1.1.5
   2-Acyl-sn-glycero-3-phosphoethanolamine (n-C16:1) + H2O => sn-Glycero-3-phosphoethanolamine + H+ + Hexadecenoate (n-C16:1)  (cytoplasm)
   Genes: WP_003594062.1

162. Lysophospholipase L2 (2-acylglycerophosphoethanolamine, n-C18:0), EC 3.1.1.5
   2-Acyl-sn-glycero-3-phosphoethanolamine (n-C18:0) + H2O => sn-Glycero-3-phosphoethanolamine + H+ + octadecanoate (n-C18:0)  (cytoplasm)
   Genes: WP_003594062.1

163. Lysophospholipase L2 (2-acylglycerophosphoethanolamine, n-C18:1), EC 3.1.1.5
   2-Acyl-sn-glycero-3-phosphoethanolamine (n-C18:1) + H2O => sn-Glycero-3-phosphoethanolamine + H+ + octadecenoate (n-C18:1)  (cytoplasm)
   Genes: WP_003594062.1

164. Lysophospholipase L2 (2-acylglycerophosphoglycerol, n-C12:0), EC 3.1.1.5
   2-Acyl-sn-glycero-3-phosphoglycerol (n-C12:0) + H2O => laurate + Glycerophosphoglycerol + H+  (cytoplasm)
   Genes: WP_003594062.1

165. Lysophospholipase L2 (2-acylglycerophosphoglycerol, n-C14:0), EC 3.1.1.5
   2-Acyl-sn-glycero-3-phosphoglycerol (n-C14:0) + H2O => Glycerophosphoglycerol + H+ + tetradecanoate (n-C14:0)  (cytoplasm)
   Genes: WP_003594062.1

166. Lysophospholipase L2 (2-acylglycerophosphoglycerol, n-C14:1), EC 3.1.1.5
   2-Acyl-sn-glycero-3-phosphoglycerol (n-C14:1) + H2O => Glycerophosphoglycerol + H+ + tetradecenoate (n-C14:1)  (cytoplasm)
   Genes: WP_003594062.1

167. Lysophospholipase L2 (2-acylglycerophosphoglycerol, n-C16:0), EC 3.1.1.5
   2-Acyl-sn-glycero-3-phosphoglycerol (n-C16:0) + H2O => Glycerophosphoglycerol + H+ + Hexadecanoate (n-C16:0)  (cytoplasm)
   Genes: WP_003594062.1

168. Lysophospholipase L2 (2-acylglycerophosphoglycerol, n-C16:1), EC 3.1.1.5
   2-Acyl-sn-glycero-3-phosphoglycerol (n-C16:1) + H2O => Glycerophosphoglycerol + H+ + Hexadecenoate (n-C16:1)  (cytoplasm)
   Genes: WP_003594062.1

169. Lysophospholipase L2 (2-acylglycerophosphoglycerol, n-C18:0), EC 3.1.1.5
   2-Acyl-sn-glycero-3-phosphoglycerol (n-C18:0) + H2O => Glycerophosphoglycerol + H+ + octadecanoate (n-C18:0)  (cytoplasm)
   Genes: WP_003594062.1

170. Lysophospholipase L2 (2-acylglycerophosphoglycerol, n-C18:1), EC 3.1.1.5
   2-Acyl-sn-glycero-3-phosphoglycerol (n-C18:1) + H2O => Glycerophosphoglycerol + H+ + octadecenoate (n-C18:1)  (cytoplasm)
   Genes: WP_003594062.1

171. CTP:N-methylethanolamine-phosphate cytidylyltransferase
   N-methylethanolaminium phosphate(1-) + CTP + H+ <=> CDP-N-methylethanolamine + Diphosphate  (cytoplasm)
   Genes: WP_003585138.1 or LPP122_RS02395

172. Phosphoethanolamine Cytidyltransferase, EC 2.7.7.14
   CTP + O-phosphonatoethanaminium(1-) + H+ => CDP-ethanolamine(1-) + Diphosphate  (cytoplasm)
   Genes: LPP122_RS12400

173. Alkyl Acylglycerol Phosphoethanolamine Transferase
   1-alkyl 2-acylglycerol + CDP-ethanolamine(1-) + H+ => 1-alkyl 2-acylglycerol 3-phosphoethanolamine + CMP + H2O  (cytoplasm)
   Genes: WP_003661041.1 or LPP122_RS10485